One subsystem of Path2Models BMID000000142394, a genome-scale metabolic model of Acinetobacter baumannii D1279779: 2 reactions and 2 genes.
The model assigns no subsystems; reactions are grouped by the KEGG pathway of their KEGG reaction, so a group may be only a fragment of its pathway. Arrows are two-way because the pipeline did not curate directions.

reaction | equation | compartment | EC | gene rule | PMID
Linoleoyl-CoA,hydrogen-donor:oxygen oxidoreductase | 2 H2O + gamma-linolenate + an oxidized electron acceptor <-> AH2 + linoleate + dioxygen | intracellular | 1.14.19.-, 1.14.19.3 | ABD1_24450 | -
Phosphatidylcholine 2-acylhydrolase | linoleate + 1-acylglycerophosphocholine <-> a 1,2-diacyl-sn-glycero-3-phosphocholine + H2O | intracellular | 3.1.1.4 | ABD1_19410 | -

Genes: ABD1_19410, ABD1_24450

Subsystem: Linoleic acid metabolism